Galactose metabolism in Bacteroides sp 3 1 40A
Subsystem of AGORA2 Bacteroides sp 3 1 40A, a genome-scale metabolic model of Bacteroides sp 3 1 40A, version 2.01. It holds 4 reactions and 29 genes.

1. UTP-Glucose-1-Phosphate Uridylyltransferase (GALU), EC 2.7.7.9
   D-Glucose 1-phosphate + H+ + UTP <-> Diphosphate + UDPglucose  (cytosol)
   MetaNetX MNXR69105

2. UDPglucose 4-Epimerase (UDPG4E), EC 5.1.3.2
   UDPglucose <-> UDP-D-galactose(2-)  (cytosol)
   Genes: 469593.3.peg.1396 or 469593.3.peg.4225 or 469593.3.peg.4274 or 469593.3.peg.4385
   KEGG R00291; MetaNetX MNXR105057

3. b-galactosidase (LACZ), EC 3.2.1.23
   H2O + Lactose -> D-Galactose + D-glucose  (cytosol)
   Genes: 469593.3.peg.1351 or 469593.3.peg.276 or (469593.3.peg.2837 and 469593.3.peg.2839 and 469593.3.peg.3393) or (469593.3.peg.2946 and 469593.3.peg.3273) or (469593.3.peg.3281 and 469593.3.peg.3282 and 469593.3.peg.3283) or (469593.3.peg.3681 and 469593.3.peg.3682 and 469593.3.peg.3683 and 469593.3.peg.3684 and 469593.3.peg.4311) or 469593.3.peg.3704 or 469593.3.peg.3860 or 469593.3.peg.3886 or 469593.3.peg.402 or 469593.3.peg.448 or 469593.3.peg.4768 or 469593.3.peg.63 or 469593.3.peg.643 or 469593.3.peg.878
   MetaNetX MNXR93705

4. Galactokinase (GALK), EC 2.7.1.6
   ATP + D-Galactose -> ADP + D-galactopyranose 1-phosphate + H+  (cytosol)
   Genes: 469593.3.peg.2383
   MetaNetX MNXR32659

Genes: 469593.3.peg.2383, 469593.3.peg.1351, 469593.3.peg.276, 469593.3.peg.2837, 469593.3.peg.2839, 469593.3.peg.3393, 469593.3.peg.2946, 469593.3.peg.3273, 469593.3.peg.3281, 469593.3.peg.3282, 469593.3.peg.3283, 469593.3.peg.3681, 469593.3.peg.3682, 469593.3.peg.3683, 469593.3.peg.3684, 469593.3.peg.4311, 469593.3.peg.3704, 469593.3.peg.3860, 469593.3.peg.3886, 469593.3.peg.402, 469593.3.peg.448, 469593.3.peg.4768, 469593.3.peg.63, 469593.3.peg.643, 469593.3.peg.878, 469593.3.peg.1396, 469593.3.peg.4225, 469593.3.peg.4274, 469593.3.peg.4385